One subsystem of Path2Models BMID000000141257, a genome-scale metabolic model of Bacillus thuringiensis (strain BMB171): 4 reactions and 15 genes.
The model assigns no subsystems; reactions are grouped by the KEGG pathway of their KEGG reaction, so a group may be only a fragment of its pathway. Arrows are two-way because the pipeline did not curate directions.

1. D-alanine:D-alanine ligase (ADP-forming), EC 6.3.2.4
   H(+) + D-alanyl-D-alanine + ADP + phosphate <=> 2 D-alanine zwitterion + ATP  (intracellular)
   Genes: BMB171_C0219 or BMB171_C2312 or MetaCyc_GJBQ_257_MONOMER or MetaCyc_GJBQ_2427_MONOMER

2. D-Alanine:2-oxoglutarate aminotransferase, EC 2.6.1.21
   pyruvate + D-glutamate <=> D-alanine zwitterion + 2-oxoglutarate  (intracellular)
   Genes: BMB171_C1987 or BMB171_C4828 or MetaCyc_GJBQ_2100_MONOMER or MetaCyc_GJBQ_4973_MONOMER

3. alanine racemase, EC 5.1.1.1
   D-alanine zwitterion <=> L-alanine zwitterion  (intracellular)
   Genes: BMB171_C0226 or BMB171_C1850 or MetaCyc_GJBQ_264_MONOMER or MetaCyc_GJBQ_1963_MONOMER

4. D-Alanine:poly(ribitol phosphate) ligase (AMP-forming), EC 6.1.1.13
   H(+) + diphosphate(3-) + AMP + O-D-alanyl-poly(ribitol phosphate) <=> D-alanine zwitterion + poly(ribitol phosphate) + ATP  (intracellular)
   Genes: BMB171_C1212 or BMB171_C1214 or MetaCyc_GJBQ_1325_MONOMER

Genes: BMB171_C0219, BMB171_C2312, MetaCyc_GJBQ_257_MONOMER, MetaCyc_GJBQ_2427_MONOMER, BMB171_C1987, BMB171_C4828, MetaCyc_GJBQ_2100_MONOMER, MetaCyc_GJBQ_4973_MONOMER, BMB171_C0226, BMB171_C1850, MetaCyc_GJBQ_264_MONOMER, MetaCyc_GJBQ_1963_MONOMER, BMB171_C1212, BMB171_C1214, MetaCyc_GJBQ_1325_MONOMER

Subsystem: D-Alanine metabolism